Phenylalanine metabolism in Eubacterium ventriosum
Subsystem of 39496.16 (emmamglass/ProbioticsAndWomensHealth), a genome-scale metabolic model of Eubacterium ventriosum. It holds 6 reactions and 12 genes.
The model file names no subsystems; reactions are grouped by the subsystem or pathway that their identifiers have in BiGG, VMH, KEGG or MetaCyc, so a group may be only a fragment of its pathway.
The model names genes by KEGG entries, such as carg:RSJ17_02305. These are probably homologs, not this organism's own genes.

- L-Glutamate + Phenylpyruvate <-> 2-Oxoglutarate + L-Phenylalanine in the cytosol. Phenylalanine Transaminase (EC 2.6.1.1, 2.6.1.5, 2.6.1.57), encoded by carg:RSJ17_02305 or phx:KGNDJEFE_02351 or eel:EUBELI_00629 or mdv:C5Q96_00430.
- 2-Phenylacetamide + H2O + H+ <-> NH3 + PACT in the cytosol. 2-phenylacetamide amidohydrolase (EC 3.5.1.4), encoded by lagg:B0E33_10030 or vei:Veis_0353.
- PACT + ATP + CoA -> Phenylacetyl-CoA + PPi + AMP + 2 H+ in the cytosol. Phenylacetate-Coa Ligase (EC 6.2.1.30), encoded by dalk:DSCA_28400 or emt:CPZ25_016755 or dwd:DSCW_47150 or dba:Dbac_1405.
- Caffeoyl-CoA + S-Adenosyl-L-methionine <-> Feruloyl-CoA + S-Adenosyl-homocysteine + H+ in the cytosol. Caffeoyl-CoA O-methyltransferase (EC 2.1.1.104), encoded by bce:BC4378.
- (3S)-3-Hydroxyadipyl-CoA + NAD <-> 3-Oxoadipyl-CoA + NADH + H+ in the cytosol. 3-Hydroxyadipyl-Coa Dehydrogenase (EC 1.1.1.157, 1.1.1.35), encoded by coo:CCU_27770.
- Acetyl-CoA + Succinyl-CoA <-> 3-Oxoadipyl-CoA + CoA in the cytosol. Succinyl-CoA:acetyl-CoA C-acyltransferase (EC 2.3.1.-, 2.3.1.16, 2.3.1.174), no gene assigned.